Pathway: Inositol phosphate metabolism - Shewanella sp. Arc9-LZ
KEGG pathway shea00562
Organism: Shewanella sp. Arc9-LZ (Prokaryotes > Bacteria > other Gammaproteobacteria > Shewanella)
Projected from a reference pathway through KEGG orthologs, so not all of it need apply to this organism.
Class: Metabolism > Carbohydrate metabolism

[Reactions]
* 1D-myo-Inositol 3-phosphate => myo-Inositol. 1D-myo-Inositol 3-phosphate + H2O <=> myo-Inositol + Orthophosphate (R01187, EC 3.1.3.25). Catalysed by myo-inositol-1(or 4)-monophosphatase: suhB (GUY17_07935).
* Inositol 1-phosphate => myo-Inositol. Inositol 1-phosphate + H2O <=> myo-Inositol + Orthophosphate (R01185, EC 3.1.3.25). Catalysed by myo-inositol-1(or 4)-monophosphatase: suhB.
* 3-Oxopropanoate => Acetyl-CoA. 3-Oxopropanoate + CoA + NAD+ <=> Acetyl-CoA + CO2 + NADH + H+ (R00705, EC 1.2.1.18, 1.2.1.27). Catalysed by malonate-semialdehyde dehydrogenase (acetylating) / methylmalonate-semialdehyde dehydrogenase: GUY17_13670, GUY17_16140.
* 3-Oxopropanoate => Acetyl-CoA. 3-Oxopropanoate + CoA + NADP+ <=> Acetyl-CoA + CO2 + NADPH + H+ (R00706, EC 1.2.1.18). Catalysed by malonate-semialdehyde dehydrogenase (acetylating) / methylmalonate-semialdehyde dehydrogenase: GUY17_13670, GUY17_16140.
* Glycerone phosphate => D-Glyceraldehyde 3-phosphate. D-Glyceraldehyde 3-phosphate <=> Glycerone phosphate (R01015, EC 5.3.1.1). Catalysed by triosephosphate isomerase (TIM): GUY17_05315.
* myo-Inositol 4-phosphate => myo-Inositol. myo-Inositol 4-phosphate + H2O <=> myo-Inositol + Orthophosphate (R01186, EC 3.1.3.25). Catalysed by myo-inositol-1(or 4)-monophosphatase: suhB.
